EMBL GEMs Bacteroides caccae ATCC 43185: Histidine metabolism
Organism: Bacteroides caccae ATCC 43185
11 reactions and 10 genes.
The model file names no subsystems; reactions are grouped by the subsystem or pathway that their identifiers have in BiGG, VMH, KEGG or MetaCyc, so a group may be only a fragment of its pathway.

1. N-Formyl-L-glutamate amidohydrolase (NFORGLUAH), EC 3.5.1.68
   H2O + N-Formyl-L-glutamate -> Formate + L-Glutamate + 2 H+  (cytosol)

2. Histidinol-phosphate transaminase (HSTPT), EC 2.6.1.9
   L-Glutamate + 3-(Imidazol-4-yl)-2-oxopropyl phosphate -> 2-Oxoglutarate + L-Histidinol phosphate  (cytosol)
   Genes: WP_005677767.1

3. Histidinol-phosphatase (HISTP), EC 3.1.3.15
   H2O + L-Histidinol phosphate -> L-Histidinol + Phosphate  (cytosol)
   Genes: WP_005675287.1 or WP_005677769.1 or WP_005681458.1

4. Histidinol dehydrogenase (HISTD), EC 1.1.1.23
   H2O + L-Histidinol + 2 NAD+ -> 3 H+ + L-Histidine + 2 NADH  (cytosol)
   Genes: WP_005677766.1

5. Phosphoribosylpyrophosphate synthetase (PRPPS), EC 2.7.6.1
   ATP + Alpha-D-Ribose 5-phosphate <-> AMP + H+ + 5-Phospho-alpha-D-ribose 1-diphosphate  (cytosol)
   Genes: WP_085959264.1

6. ATP phosphoribosyltransferase (ATPPRT), EC 2.4.2.17
   ATP + 5-Phospho-alpha-D-ribose 1-diphosphate -> Diphosphate + 1-(5-Phosphoribosyl)-ATP  (cytosol)
   Genes: WP_005677765.1

7. Phosphoribosyl-ATP pyrophosphatase (PRATPP), EC 3.6.1.31
   H2O + 1-(5-Phosphoribosyl)-ATP -> H+ + Diphosphate + 1-(5-Phosphoribosyl)-AMP  (cytosol)
   Genes: WP_005678109.1

8. Phosphoribosyl-AMP cyclohydrolase (PRAMPC), EC 3.5.4.19
   H2O + 1-(5-Phosphoribosyl)-AMP -> 1-(5-Phosphoribosyl)-5-[(5-phosphoribosylamino)methylideneamino]imidazole-4-carboxamide  (cytosol)
   Genes: WP_005678109.1

9. 1-(5-phosphoribosyl)-5-[(5-phosphoribosylamino)methylideneamino)imidazole-4-carboxamide isomerase (PRMICI), EC 5.3.1.16
   1-(5-Phosphoribosyl)-5-[(5-phosphoribosylamino)methylideneamino]imidazole-4-carboxamide <-> 5-[(5-phospho-1-deoxyribulos-1-ylamino)methylideneamino]-1-(5-phosphoribosyl)imidazole-4-carboxamide  (cytosol)
   Genes: WP_005678106.1

10. Imidazole-glycerol-3-phosphate synthase (IG3PS), EC 4.1.3.-
   L-Glutamine + 5-[(5-phospho-1-deoxyribulos-1-ylamino)methylideneamino]-1-(5-phosphoribosyl)imidazole-4-carboxamide -> 5-Amino-1-(5-Phospho-D-ribosyl)imidazole-4-carboxamide + D-erythro-1-(Imidazol-4-yl)glycerol 3-phosphate + L-Glutamate + H+  (cytosol)
   Genes: WP_005681379.1

11. Imidazoleglycerol-phosphate dehydratase (IGPDH), EC 4.2.1.19
   D-erythro-1-(Imidazol-4-yl)glycerol 3-phosphate -> H2O + 3-(Imidazol-4-yl)-2-oxopropyl phosphate  (cytosol)
   Genes: WP_005677769.1

Genes: WP_005677765.1, WP_005677766.1, WP_005675287.1, WP_005677769.1, WP_005681458.1, WP_005677767.1, WP_005681379.1, WP_005678109.1, WP_005678106.1, WP_085959264.1